AGORA2 Enterococcus faecium UAA210: Propanoate metabolism
Organism: Enterococcus faecium UAA210
4 reactions and 4 genes.

reaction | equation | compartment | EC | gene rule | PMID
AACOAT: Acetoacetyl Coenzyme A:Acetate Coa-Transferase | Acetoacetate + ATP + CoA → Acetoacetyl-CoA + AMP + Diphosphate | cytosol | 6.2.1.16 | unknown gene and UE9_RS09955 | -
OBTFL: 2-Oxobutanoate formate lyase | 2-Oxobutanoate + CoA → Formate + Propanoyl-CoA | cytosol | 2.3.1.54 | UE9_RS11245 | -
PTA2: Phosphate acetyltransferase | phosphate + Propanoyl-CoA → CoA + Propanoyl phosphate | cytosol | 2.3.1.8 | UE9_RS14475 | -
PPAKr: Propionate kinase | ADP + Propanoyl phosphate ⇌ ATP + Propionate | cytosol | 2.7.2.1 | UE9_RS05435 | -

Genes: UE9_RS09955, UE9_RS11245, UE9_RS05435, UE9_RS14475